Transport in Microcystis aeruginosa PCC 7005
Subsystem of Microcystis_aeruginosa_PCC_7005_net_KBase_model (jackmeersman/ComputationalBiologyResearch), a genome-scale metabolic model of Microcystis aeruginosa PCC 7005. It holds 82 reactions and 100 genes.
The model file names no subsystems; reactions are grouped by the subsystem or pathway that their identifiers have in BiGG, VMH, KEGG or MetaCyc, so a group may be only a fragment of its pathway.

1. hydrogenase (ubiquinone-8: 2 protons) (rxn10118_c0), EC 1.18.99.1
   2 H+ [cytosol_0] + H2 [cytosol_0] + Ubiquinone-8 [cytosol_0] -> 2 H+ [extracellular_0] + Ubiquinol-8 [cytosol_0]
   Genes: kb|g.215702.CDS.4731

2. L-methionine R-oxide transport via ABC system (rxn05614_c0)
   H2O [cytosol_0] + ATP [cytosol_0] + L-methionine R-oxide [extracellular_0] -> ADP [cytosol_0] + Phosphate [cytosol_0] + H+ [cytosol_0] + L-methionine R-oxide [cytosol_0]
   Genes: kb|g.215702.CDS.2712

3. Lead (Pb+2) ABC transporter (rxn10344_c0)
   H2O [cytosol_0] + ATP [cytosol_0] + Pb [cytosol_0] -> ADP [cytosol_0] + Phosphate [cytosol_0] + H+ [cytosol_0] + Pb [extracellular_0]
   Genes: kb|g.215702.CDS.3581 or kb|g.215702.CDS.4182 or kb|g.215702.CDS.2108 or kb|g.215702.CDS.4392

4. oligopeptide transporting ATPase (rxn05542_c0), EC 3.6.3.23, 3.A.1.5.-
   H2O [cytosol_0] + ATP [cytosol_0] + L-alanylglycine [extracellular_0] -> ADP [cytosol_0] + Phosphate [cytosol_0] + H+ [cytosol_0] + L-alanylglycine [cytosol_0]
   Genes: ((kb|g.215702.CDS.4190 or kb|g.215702.CDS.2856 or kb|g.215702.CDS.2936)) or ((kb|g.215702.CDS.4276 or kb|g.215702.CDS.4623))

5. Dipeptide transport via ABC system (ala-thr) (rxn05545_c0), EC 3.A.1.5.-
   H2O [cytosol_0] + ATP [cytosol_0] + ala-L-Thr-L [extracellular_0] -> ADP [cytosol_0] + Phosphate [cytosol_0] + H+ [cytosol_0] + ala-L-Thr-L [cytosol_0]
   Genes: ((kb|g.215702.CDS.2936 or kb|g.215702.CDS.2856 or kb|g.215702.CDS.4190)) or ((kb|g.215702.CDS.4276 or kb|g.215702.CDS.4623))

6. Dipeptide transport via ABC system (ala-glu) (rxn05541_c0), EC 3.A.1.5.-
   H2O [cytosol_0] + ATP [cytosol_0] + ala-L-glu-L [extracellular_0] -> ADP [cytosol_0] + Phosphate [cytosol_0] + H+ [cytosol_0] + ala-L-glu-L [cytosol_0]
   Genes: ((kb|g.215702.CDS.2856 or kb|g.215702.CDS.4190 or kb|g.215702.CDS.2936)) or ((kb|g.215702.CDS.4623 or kb|g.215702.CDS.4276))

7. Cadmium translocating P type ATPase (rxn05516_c0), EC 3.6.3.3, 3.6.3.46, 3.A.3.-.-
   H2O [cytosol_0] + ATP [cytosol_0] + Cd2+ [cytosol_0] -> ADP [cytosol_0] + Phosphate [cytosol_0] + H+ [cytosol_0] + Cd2+ [extracellular_0]
   Genes: kb|g.215702.CDS.3581 or kb|g.215702.CDS.4182 or kb|g.215702.CDS.4392 or kb|g.215702.CDS.2108

8. H2Ot5 (rxn05319_c0)
   H2O [cytosol_0] -> H2O [extracellular_0]
   Genes: unknown gene

9. Naglutamate symport (rxn05298_c0)
   L-Glutamate [extracellular_0] + Na+ [extracellular_0] <-> L-Glutamate [cytosol_0] + Na+ [cytosol_0]
   Genes: kb|g.215702.CDS.2415 or kb|g.215702.CDS.3670

10. calcium transport in/out via proton antiporter (rxn05514_c0), EC 2.A.19.-.-
   Ca2+ [cytosol_0] + H+ [extracellular_0] <-> Ca2+ [extracellular_0] + H+ [cytosol_0]
   Genes: kb|g.215702.CDS.3785

11. NAD(P) transhydrogenase (rxn10125_c0), EC 1.6.1.1
   NADH [cytosol_0] + NADP [cytosol_0] + 2 H+ [extracellular_0] <-> NAD [cytosol_0] + NADPH [cytosol_0] + 2 H+ [cytosol_0]
   Genes: (kb|g.215702.CDS.3019) and (kb|g.215702.CDS.3878 or kb|g.215702.CDS.3422)

12. nonpolar amino acid transporting ATPase (rxn05161_c0), EC 3.6.3.22
   H2O [cytosol_0] + ATP [cytosol_0] + L-Leucine [extracellular_0] -> ADP [cytosol_0] + Phosphate [cytosol_0] + H+ [cytosol_0] + L-Leucine [cytosol_0]
   Genes: ((kb|g.215702.CDS.664 or kb|g.215702.CDS.573)) or ((kb|g.215702.CDS.2946 or kb|g.215702.CDS.1570)) or ((kb|g.215702.CDS.2493 or kb|g.215702.CDS.4637)) or ((kb|g.215702.CDS.3389 or kb|g.215702.CDS.1511)) or ((kb|g.215702.CDS.2615 or kb|g.215702.CDS.2819))

13. oligopeptide transporting ATPase (rxn05539_c0), EC 3.6.3.23, 3.A.1.5.-
   H2O [cytosol_0] + ATP [cytosol_0] + Cys-Gly [extracellular_0] -> ADP [cytosol_0] + Phosphate [cytosol_0] + H+ [cytosol_0] + Cys-Gly [cytosol_0]
   Genes: ((kb|g.215702.CDS.2936 or kb|g.215702.CDS.4190 or kb|g.215702.CDS.2856)) or ((kb|g.215702.CDS.4276 or kb|g.215702.CDS.4623))

14. Ammonia transport via diffusion (rxn05466_c0)
   NH3 [extracellular_0] <-> NH3 [cytosol_0]
   Genes: kb|g.215702.CDS.418 or kb|g.215702.CDS.283 or kb|g.215702.CDS.1137 or kb|g.215702.CDS.1054

15. hexanesulfonate transport via ABC system (rxn05585_c0)
   H2O [cytosol_0] + ATP [cytosol_0] + hexanesulfonate [extracellular_0] -> ADP [cytosol_0] + Phosphate [cytosol_0] + H+ [cytosol_0] + hexanesulfonate [cytosol_0]
   Genes: (kb|g.215702.CDS.2757) and (kb|g.215702.CDS.3583) and (kb|g.215702.CDS.3857)

16. iron (II) transport via ABC system (rxn05555_c0)
   H2O [cytosol_0] + ATP [cytosol_0] + Fe2+ [extracellular_0] -> ADP [cytosol_0] + Phosphate [cytosol_0] + H+ [cytosol_0] + Fe2+ [cytosol_0]
   Genes: kb|g.215702.CDS.3118

17. oligopeptide transporting ATPase (rxn05535_c0), EC 3.6.3.23, 3.A.1.5.-
   H2O [cytosol_0] + ATP [cytosol_0] + Gly-Met [extracellular_0] -> ADP [cytosol_0] + Phosphate [cytosol_0] + H+ [cytosol_0] + Gly-Met [cytosol_0]
   Genes: ((kb|g.215702.CDS.2856 or kb|g.215702.CDS.4190 or kb|g.215702.CDS.2936)) or ((kb|g.215702.CDS.4623 or kb|g.215702.CDS.4276))

18. phosphate transporting ATPase (rxn05145_c0), EC 3.6.3.27, 3.A.1.7.-, 7.3.2.1
   H2O [cytosol_0] + ATP [cytosol_0] + Phosphate [extracellular_0] <-> ADP [cytosol_0] + 2 Phosphate [cytosol_0] + H+ [cytosol_0]
   Genes: (kb|g.215702.CDS.3619 or kb|g.215702.CDS.2839 or kb|g.215702.CDS.1514) and (kb|g.215702.CDS.1198 or kb|g.215702.CDS.1079 or kb|g.215702.CDS.1958 or kb|g.215702.CDS.1175) and (kb|g.215702.CDS.4245 or kb|g.215702.CDS.979 or kb|g.215702.CDS.2935 or kb|g.215702.CDS.3252) and (kb|g.215702.CDS.3211 or kb|g.215702.CDS.2081 or kb|g.215702.CDS.1845)

19. nonpolar amino acid transporting ATPase (rxn05219_c0), EC 3.6.3.22
   H2O [cytosol_0] + ATP [cytosol_0] + L-Methionine [extracellular_0] -> ADP [cytosol_0] + Phosphate [cytosol_0] + L-Methionine [cytosol_0] + H+ [cytosol_0]
   Genes: kb|g.215702.CDS.2712

20. cytochrome oxidase bo3 (ubiquinol-8: 2.5 protons) (rxn10113_c0)
   0.5 O2 [cytosol_0] + 2.5 H+ [cytosol_0] + Ubiquinol-8 [cytosol_0] -> H2O [cytosol_0] + 2.5 H+ [extracellular_0] + Ubiquinone-8 [cytosol_0]
   Genes: ((kb|g.215702.CDS.4731) and (kb|g.215702.CDS.4679)) or ((kb|g.215702.CDS.3185))

21. zinc transport via ABC system (rxn05150_c0), EC 3.A.1.15.-, 7.2.2.s
   H2O [cytosol_0] + ATP [cytosol_0] + Zn2+ [extracellular_0] -> ADP [cytosol_0] + Phosphate [cytosol_0] + Zn2+ [cytosol_0] + H+ [cytosol_0]
   Genes: (kb|g.215702.CDS.2159) and (kb|g.215702.CDS.3051) and (kb|g.215702.CDS.3498)

22. oligopeptide transporting ATPase (rxn05533_c0), EC 3.6.3.23, 3.A.1.5.-
   H2O [cytosol_0] + ATP [cytosol_0] + ala-L-asp-L [extracellular_0] -> ADP [cytosol_0] + Phosphate [cytosol_0] + H+ [cytosol_0] + ala-L-asp-L [cytosol_0]
   Genes: ((kb|g.215702.CDS.4190 or kb|g.215702.CDS.2856 or kb|g.215702.CDS.2936)) or ((kb|g.215702.CDS.4276 or kb|g.215702.CDS.4623))

23. NADH dehydrogenase (demethylmenaquinone-8 & 2.8 protons) (rxn10124_c0), EC 1.6.5.3
   NADH [cytosol_0] + 3.8 H+ [cytosol_0] + 2-Demethylmenaquinone 8 [cytosol_0] <-> NAD [cytosol_0] + 2.8 H+ [extracellular_0] + 2-Demethylmenaquinol 8 [cytosol_0]
   Genes: (kb|g.215702.CDS.4512) and (kb|g.215702.CDS.618) and (kb|g.215702.CDS.2787 or kb|g.215702.CDS.43) and (kb|g.215702.CDS.2905) and (kb|g.215702.CDS.363) and (kb|g.215702.CDS.2621 or kb|g.215702.CDS.3410)

24. ethanesulfonate transport via ABC system (rxn05552_c0)
   H2O [cytosol_0] + ATP [cytosol_0] + ethanesulfonate [extracellular_0] -> ADP [cytosol_0] + Phosphate [cytosol_0] + H+ [cytosol_0] + ethanesulfonate [cytosol_0]
   Genes: (kb|g.215702.CDS.3857) and (kb|g.215702.CDS.3583) and (kb|g.215702.CDS.2757)

25. ATP phosphohydrolase taurine importing (rxn05172_c0), EC 3.6.3.36, 3.A.1.17.-
   H2O [cytosol_0] + ATP [cytosol_0] + Taurine [extracellular_0] -> ADP [cytosol_0] + Phosphate [cytosol_0] + H+ [cytosol_0] + Taurine [cytosol_0]
   Genes: ((kb|g.215702.CDS.3857) and (kb|g.215702.CDS.3583) and (kb|g.215702.CDS.2757)) or ((kb|g.215702.CDS.4712)) or ((kb|g.215702.CDS.4119)) or ((kb|g.215702.CDS.2988))

26. Gly-Phe ABC transporters (rxn12850_c0), EC 3.A.1.5.-
   H2O [cytosol_0] + ATP [cytosol_0] + Gly-Phe [extracellular_0] -> ADP [cytosol_0] + Phosphate [cytosol_0] + H+ [cytosol_0] + Gly-Phe [cytosol_0]
   Genes: ((kb|g.215702.CDS.2856 or kb|g.215702.CDS.4190 or kb|g.215702.CDS.2936)) or ((kb|g.215702.CDS.4276 or kb|g.215702.CDS.4623))

27. spermidine transport via ABC system (rxn05175_c0), EC 3.6.3.31
   H2O [cytosol_0] + ATP [cytosol_0] + Spermidine [extracellular_0] -> ADP [cytosol_0] + Phosphate [cytosol_0] + H+ [cytosol_0] + Spermidine [cytosol_0]
   Genes: kb|g.215702.CDS.3660

28. D methionine transport via ABC system (rxn05183_c0), EC 7.4.2.j
   H2O [cytosol_0] + ATP [cytosol_0] + D-Methionine [extracellular_0] -> ADP [cytosol_0] + Phosphate [cytosol_0] + H+ [cytosol_0] + D-Methionine [cytosol_0]
   Genes: kb|g.215702.CDS.2712

29. Gly-Cys ABC transporters (rxn12848_c0), EC 3.A.1.5.-
   H2O [cytosol_0] + ATP [cytosol_0] + Gly-Cys [extracellular_0] -> ADP [cytosol_0] + Phosphate [cytosol_0] + H+ [cytosol_0] + Gly-Cys [cytosol_0]
   Genes: ((kb|g.215702.CDS.2856 or kb|g.215702.CDS.4190 or kb|g.215702.CDS.2936)) or ((kb|g.215702.CDS.4276 or kb|g.215702.CDS.4623))

30. putrescine transport via ABC system (rxn05163_c0), EC 3.6.3.31
   H2O [cytosol_0] + ATP [cytosol_0] + Putrescine [extracellular_0] -> ADP [cytosol_0] + Phosphate [cytosol_0] + H+ [cytosol_0] + Putrescine [cytosol_0]
   Genes: kb|g.215702.CDS.3660

31. NADH dehydrogenase (ubiquinone-8 & 3.5 protons) (rxn10122_c0), EC 1.6.5.3
   NADH [cytosol_0] + 4.5 H+ [cytosol_0] + Ubiquinone-8 [cytosol_0] <-> NAD [cytosol_0] + 3.5 H+ [extracellular_0] + Ubiquinol-8 [cytosol_0]
   Genes: (kb|g.215702.CDS.618) and (kb|g.215702.CDS.4512) and (kb|g.215702.CDS.2787 or kb|g.215702.CDS.43) and (kb|g.215702.CDS.2905) and (kb|g.215702.CDS.2621 or kb|g.215702.CDS.3410) and (kb|g.215702.CDS.363)

32. oligopeptide transporting ATPase (rxn05547_c0), EC 3.6.3.23, 3.A.1.5.-
   H2O [cytosol_0] + ATP [cytosol_0] + Gly-Gln [extracellular_0] -> ADP [cytosol_0] + Phosphate [cytosol_0] + H+ [cytosol_0] + Gly-Gln [cytosol_0]
   Genes: ((kb|g.215702.CDS.2856 or kb|g.215702.CDS.4190 or kb|g.215702.CDS.2936)) or ((kb|g.215702.CDS.4623 or kb|g.215702.CDS.4276))

33. K importing ATPase (rxn10168_c0), EC 3.6.3.10, 3.6.3.12, 7.2.2.d
   H2O [cytosol_0] + ATP [cytosol_0] + K+ [extracellular_0] -> ADP [cytosol_0] + Phosphate [cytosol_0] + H+ [cytosol_0] + K+ [cytosol_0]
   Genes: ((kb|g.215702.CDS.998)) or ((kb|g.215702.CDS.1128)) or ((kb|g.215702.CDS.2835))

34. L-lactate reversible transport via proton symport (rxn05602_c0)
   H+ [extracellular_0] + L-Lactate [extracellular_0] <-> H+ [cytosol_0] + L-Lactate [cytosol_0]
   Genes: kb|g.215702.CDS.1904

35. Arsenate transporter (rxn05506_c0)
   Arsenate [cytosol_0] -> Arsenate [extracellular_0]
   Genes: kb|g.215702.CDS.4653

36. Isethionate transport via ABC system (rxn05594_c0)
   H2O [cytosol_0] + ATP [cytosol_0] + Isethionate [extracellular_0] -> ADP [cytosol_0] + Phosphate [cytosol_0] + H+ [cytosol_0] + Isethionate [cytosol_0]
   Genes: (kb|g.215702.CDS.3857) and (kb|g.215702.CDS.3583) and (kb|g.215702.CDS.2757)

37. butanesulfonate transport via ABC system (rxn05512_c0)
   H2O [cytosol_0] + ATP [cytosol_0] + butanesulfonate [extracellular_0] -> ADP [cytosol_0] + Phosphate [cytosol_0] + H+ [cytosol_0] + butanesulfonate [cytosol_0]
   Genes: (kb|g.215702.CDS.3857) and (kb|g.215702.CDS.2757) and (kb|g.215702.CDS.3583)

38. Glycine betaine transport via ABC system (rxn05181_c0), EC 3.A.1.12.-
   H2O [cytosol_0] + ATP [cytosol_0] + BET [extracellular_0] -> ADP [cytosol_0] + Phosphate [cytosol_0] + H+ [cytosol_0] + BET [cytosol_0]
   Genes: kb|g.215702.CDS.1759

39. Gly-Try ABC transporters (rxn12851_c0), EC 3.A.1.5.-
   H2O [cytosol_0] + ATP [cytosol_0] + Gly-Tyr [extracellular_0] -> ADP [cytosol_0] + Phosphate [cytosol_0] + H+ [cytosol_0] + Gly-Tyr [cytosol_0]
   Genes: ((kb|g.215702.CDS.2856 or kb|g.215702.CDS.4190 or kb|g.215702.CDS.2936)) or ((kb|g.215702.CDS.4276 or kb|g.215702.CDS.4623))

40. sulfate transporting ATPase (rxn05153_c0), EC 3.6.3.25
   H2O [cytosol_0] + ATP [cytosol_0] + Sulfate [extracellular_0] -> ADP [cytosol_0] + Phosphate [cytosol_0] + Sulfate [cytosol_0] + H+ [cytosol_0]
   Genes: (kb|g.215702.CDS.1464) and (kb|g.215702.CDS.1844) and (kb|g.215702.CDS.1770 or kb|g.215702.CDS.3415) and (kb|g.215702.CDS.1791 or kb|g.215702.CDS.53 or kb|g.215702.CDS.2076)

41. sulfate transport in via proton symport (rxn05651_c0), EC 2.A.53.-.-
   Sulfate [extracellular_0] + H+ [extracellular_0] <-> Sulfate [cytosol_0] + H+ [cytosol_0]
   Genes: kb|g.215702.CDS.888

42. ATP phosphohydrolase ferric ion transporting (rxn05195_c0), EC 3.6.3.30, 7.2.2.e
   H2O [cytosol_0] + ATP [cytosol_0] + fe3 [extracellular_0] -> ADP [cytosol_0] + Phosphate [cytosol_0] + H+ [cytosol_0] + fe3 [cytosol_0]
   Genes: unknown gene

43. Proton sodium antiport (rxn05209_c0)
   H+ [cytosol_0] + Na+ [extracellular_0] <-> H+ [extracellular_0] + Na+ [cytosol_0]
   Genes: ((kb|g.215702.CDS.140 or kb|g.215702.CDS.2782 or kb|g.215702.CDS.854)) or ((kb|g.215702.CDS.140 or kb|g.215702.CDS.2782 or kb|g.215702.CDS.854))

44. nonpolar amino acid transporting ATPase (rxn05165_c0), EC 3.6.3.22
   H2O [cytosol_0] + ATP [cytosol_0] + L-Proline [extracellular_0] -> ADP [cytosol_0] + Phosphate [cytosol_0] + H+ [cytosol_0] + L-Proline [cytosol_0]
   Genes: kb|g.215702.CDS.1759

45. cobalt transport in/out via permease (no H+) (rxn10474_c0)
   Co2+ [cytosol_0] <-> Co2+ [extracellular_0]
   Genes: kb|g.215702.CDS.3217 or kb|g.215702.CDS.3323

46. Nitrate reductase (Ubiquinol-8) (rxn10120_c0), EC 1.7.99.4
   2 H+ [cytosol_0] + Nitrate [cytosol_0] + Ubiquinol-8 [cytosol_0] -> H2O [cytosol_0] + 2 H+ [extracellular_0] + Nitrite [cytosol_0] + Ubiquinone-8 [cytosol_0]
   Genes: kb|g.215702.CDS.2224

47. Nitrate reductase (Menaquinol-8) (rxn10121_c0)
   2 H+ [cytosol_0] + Nitrate [cytosol_0] + Menaquinol 8 [cytosol_0] <-> H2O [cytosol_0] + 2 H+ [extracellular_0] + Nitrite [cytosol_0] + Menaquinone 8 [cytosol_0]
   Genes: kb|g.215702.CDS.2224

48. NADH dehydrogenase (menaquinone-8 & 2 protons) (rxn10123_c0), EC 1.6.5.3
   NADH [cytosol_0] + 3 H+ [cytosol_0] + Menaquinone 8 [cytosol_0] -> NAD [cytosol_0] + 2 H+ [extracellular_0] + Menaquinol 8 [cytosol_0]
   Genes: (kb|g.215702.CDS.2905) and (kb|g.215702.CDS.2621 or kb|g.215702.CDS.3410) and (kb|g.215702.CDS.363) and (kb|g.215702.CDS.618) and (kb|g.215702.CDS.4512) and (kb|g.215702.CDS.2787 or kb|g.215702.CDS.43)

49. cytochrome oxidase bd (menaquinol-8: 2 protons) (rxn10806_c0)
   0.5 O2 [cytosol_0] + 2 H+ [cytosol_0] + Menaquinol 8 [cytosol_0] -> H2O [cytosol_0] + 2 H+ [extracellular_0] + Menaquinone 8 [cytosol_0]
   Genes: ((kb|g.215702.CDS.4731)) or ((kb|g.215702.CDS.4679)) or ((kb|g.215702.CDS.3185))

50. L-methionine S-oxide transport via ABC system (rxn05613_c0)
   H2O [cytosol_0] + ATP [cytosol_0] + L-Methionine S-oxide [extracellular_0] -> ADP [cytosol_0] + Phosphate [cytosol_0] + H+ [cytosol_0] + L-Methionine S-oxide [cytosol_0]
   Genes: kb|g.215702.CDS.2712

51. chlorideion transport out via diffusion (rxn10473_c0)
   Cl- [cytosol_0] <-> Cl- [extracellular_0]
   Genes: kb|g.215702.CDS.938 or kb|g.215702.CDS.3648

52. Mercury (Hg+2) ABC transporter (rxn10343_c0)
   H2O [cytosol_0] + ATP [cytosol_0] + Hg2+ [cytosol_0] -> ADP [cytosol_0] + Phosphate [cytosol_0] + H+ [cytosol_0] + Hg2+ [extracellular_0]
   Genes: kb|g.215702.CDS.4182 or kb|g.215702.CDS.3581 or kb|g.215702.CDS.2108 or kb|g.215702.CDS.4392

53. oligopeptide transporting ATPase (rxn05544_c0), EC 3.6.3.23, 3.A.1.5.-
   H2O [cytosol_0] + ATP [cytosol_0] + Ala-Leu [extracellular_0] -> ADP [cytosol_0] + Phosphate [cytosol_0] + H+ [cytosol_0] + Ala-Leu [cytosol_0]
   Genes: ((kb|g.215702.CDS.2936 or kb|g.215702.CDS.4190 or kb|g.215702.CDS.2856)) or ((kb|g.215702.CDS.4623 or kb|g.215702.CDS.4276))

54. cysteate transport via ABC system (rxn05599_c0)
   H2O [cytosol_0] + ATP [cytosol_0] + L-Cysteate [extracellular_0] -> ADP [cytosol_0] + Phosphate [cytosol_0] + H+ [cytosol_0] + L-Cysteate [cytosol_0]
   Genes: (kb|g.215702.CDS.2757) and (kb|g.215702.CDS.3583) and (kb|g.215702.CDS.3857)

55. oligopeptide transporting ATPase (rxn05537_c0), EC 3.6.3.23
   H2O [cytosol_0] + ATP [cytosol_0] + gly-asp-L [extracellular_0] -> ADP [cytosol_0] + Phosphate [cytosol_0] + H+ [cytosol_0] + gly-asp-L [cytosol_0]
   Genes: ((kb|g.215702.CDS.4190 or kb|g.215702.CDS.2856 or kb|g.215702.CDS.2936)) or ((kb|g.215702.CDS.4276 or kb|g.215702.CDS.4623))

56. Fe(III)dicitrate-ABC transport (rxn05189_c0), EC 3.6.3.34, 7.2.2.r
   H2O [cytosol_0] + ATP [cytosol_0] + Fe(III)dicitrate [extracellular_0] -> ADP [cytosol_0] + Phosphate [cytosol_0] + H+ [cytosol_0] + Fe(III)dicitrate [cytosol_0]
   Genes: kb|g.215702.CDS.4804

57. MOPS transport via ABC system (rxn05620_c0)
   H2O [cytosol_0] + ATP [cytosol_0] + MOPS [extracellular_0] -> ADP [cytosol_0] + Phosphate [cytosol_0] + H+ [cytosol_0] + MOPS [cytosol_0]
   Genes: (kb|g.215702.CDS.3857) and (kb|g.215702.CDS.3583) and (kb|g.215702.CDS.2757)

58. sulfoacetate transport via ABC system (rxn05656_c0)
   H2O [cytosol_0] + ATP [cytosol_0] + Sulfoacetate [extracellular_0] -> ADP [cytosol_0] + Phosphate [cytosol_0] + H+ [cytosol_0] + Sulfoacetate [cytosol_0]
   Genes: (kb|g.215702.CDS.3583) and (kb|g.215702.CDS.2757) and (kb|g.215702.CDS.3857)

59. Dipeptide transport via ABC system (gly-pro-L) (rxn05538_c0), EC 3.A.1.5.-
   H2O [cytosol_0] + ATP [cytosol_0] + gly-pro-L [extracellular_0] -> ADP [cytosol_0] + Phosphate [cytosol_0] + H+ [cytosol_0] + gly-pro-L [cytosol_0]
   Genes: ((kb|g.215702.CDS.2936 or kb|g.215702.CDS.4190 or kb|g.215702.CDS.2856)) or ((kb|g.215702.CDS.4276 or kb|g.215702.CDS.4623))

60. cytochrome-c oxidase (H+/e- = 2) (rxn10043_c0), EC 1.9.3.1
   0.5 O2 [cytosol_0] + 6 H+ [cytosol_0] + 2 Cytochrome c2+ [cytosol_0] <-> H2O [cytosol_0] + 4 H+ [extracellular_0] + 2 Cytochrome c3+ [cytosol_0]
   Genes: (kb|g.215702.CDS.3392) and (kb|g.215702.CDS.4843) and (kb|g.215702.CDS.4723)

61. thiosulfate transport via ABC system (rxn05176_c0), EC 3.6.3.25, 7.3.2.d
   H2O [cytosol_0] + ATP [cytosol_0] + H2S2O3 [extracellular_0] -> ADP [cytosol_0] + Phosphate [cytosol_0] + H+ [cytosol_0] + H2S2O3 [cytosol_0]
   Genes: ((kb|g.215702.CDS.1791 or kb|g.215702.CDS.53 or kb|g.215702.CDS.2076)) or ((kb|g.215702.CDS.1770 or kb|g.215702.CDS.3415))

62. Gly-Leu ABC transporters (rxn12849_c0), EC 3.A.1.5.-
   H2O [cytosol_0] + ATP [cytosol_0] + Gly-Leu [extracellular_0] -> ADP [cytosol_0] + Phosphate [cytosol_0] + H+ [cytosol_0] + Gly-Leu [cytosol_0]
   Genes: ((kb|g.215702.CDS.2936 or kb|g.215702.CDS.2856 or kb|g.215702.CDS.4190)) or ((kb|g.215702.CDS.4276 or kb|g.215702.CDS.4623))

63. nonpolar amino acid transporting ATPase (rxn05179_c0), EC 3.6.3.22
   H2O [cytosol_0] + ATP [cytosol_0] + L-Isoleucine [extracellular_0] -> ADP [cytosol_0] + Phosphate [cytosol_0] + H+ [cytosol_0] + L-Isoleucine [cytosol_0]
   Genes: ((kb|g.215702.CDS.664 or kb|g.215702.CDS.573)) or ((kb|g.215702.CDS.1570 or kb|g.215702.CDS.2946)) or ((kb|g.215702.CDS.4637 or kb|g.215702.CDS.2493)) or ((kb|g.215702.CDS.1511 or kb|g.215702.CDS.3389)) or ((kb|g.215702.CDS.2819 or kb|g.215702.CDS.2615))

64. Biotin ABC transporter (rxn05223_c0)
   H2O [cytosol_0] + ATP [cytosol_0] + BIOT [extracellular_0] -> ADP [cytosol_0] + Phosphate [cytosol_0] + H+ [cytosol_0] + BIOT [cytosol_0]
   Genes: kb|g.215702.CDS.444

65. potassium transport out via proton antiport (rxn05596_c0), EC 2.A.37.-.-
   H+ [extracellular_0] + K+ [cytosol_0] <-> H+ [cytosol_0] + K+ [extracellular_0]
   Genes: ((kb|g.215702.CDS.1295)) or ((kb|g.215702.CDS.1413))

66. ABC type manganese permease complex (rxn05149_c0), EC 3.6.3.35, 3.A.1.15.-, 7.2.2.c
   H2O [cytosol_0] + ATP [cytosol_0] + Mn2+ [extracellular_0] -> ADP [cytosol_0] + Phosphate [cytosol_0] + Mn2+ [cytosol_0] + H+ [cytosol_0]
   Genes: kb|g.215702.CDS.2447

67. O2 transport via diffusion (rxn05468_c0)
   O2 [extracellular_0] <-> O2 [cytosol_0]
   Genes: unknown gene

68. Dipeptide transport via ABC system (gly-glu) (rxn05534_c0)
   H2O [cytosol_0] + ATP [cytosol_0] + gly-glu-L [extracellular_0] -> ADP [cytosol_0] + Phosphate [cytosol_0] + H+ [cytosol_0] + gly-glu-L [cytosol_0]
   Genes: ((kb|g.215702.CDS.4190 or kb|g.215702.CDS.2856 or kb|g.215702.CDS.2936)) or ((kb|g.215702.CDS.4623 or kb|g.215702.CDS.4276))

69. methanesulfonate transport via ABC system (rxn05621_c0)
   H2O [cytosol_0] + ATP [cytosol_0] + methanesulfonate [extracellular_0] -> ADP [cytosol_0] + Phosphate [cytosol_0] + H+ [cytosol_0] + methanesulfonate [cytosol_0]
   Genes: (kb|g.215702.CDS.2757) and (kb|g.215702.CDS.3583) and (kb|g.215702.CDS.3857)

70. oligopeptide transporting ATPase (rxn05540_c0), EC 3.6.3.23, 3.A.1.5.-
   H2O [cytosol_0] + ATP [cytosol_0] + Ala-Gln [extracellular_0] -> ADP [cytosol_0] + Phosphate [cytosol_0] + H+ [cytosol_0] + Ala-Gln [cytosol_0]
   Genes: ((kb|g.215702.CDS.2856 or kb|g.215702.CDS.4190 or kb|g.215702.CDS.2936)) or ((kb|g.215702.CDS.4623 or kb|g.215702.CDS.4276))

71. ATP phosphohydrolase polar amino acid importing (rxn05155_c0), EC 3.6.3.21, 7.4.2.1
   H2O [cytosol_0] + ATP [cytosol_0] + L-Glutamine [extracellular_0] -> ADP [cytosol_0] + Phosphate [cytosol_0] + L-Glutamine [cytosol_0] + H+ [cytosol_0]
   Genes: kb|g.215702.CDS.4796

72. Dipeptide transport via ABC system (met-ala) (rxn05536_c0), EC 3.A.1.5.-
   H2O [cytosol_0] + ATP [cytosol_0] + met-L-ala-L [extracellular_0] -> ADP [cytosol_0] + Phosphate [cytosol_0] + H+ [cytosol_0] + met-L-ala-L [cytosol_0]
   Genes: ((kb|g.215702.CDS.2936 or kb|g.215702.CDS.4190 or kb|g.215702.CDS.2856)) or ((kb|g.215702.CDS.4276 or kb|g.215702.CDS.4623))

73. nonpolar amino acid transporting ATPase (rxn05168_c0), EC 3.6.3.22
   H2O [cytosol_0] + ATP [cytosol_0] + L-Valine [extracellular_0] -> ADP [cytosol_0] + Phosphate [cytosol_0] + H+ [cytosol_0] + L-Valine [cytosol_0]
   Genes: ((kb|g.215702.CDS.573 or kb|g.215702.CDS.664)) or ((kb|g.215702.CDS.2946 or kb|g.215702.CDS.1570)) or ((kb|g.215702.CDS.2493 or kb|g.215702.CDS.4637)) or ((kb|g.215702.CDS.3389 or kb|g.215702.CDS.1511)) or ((kb|g.215702.CDS.2819 or kb|g.215702.CDS.2615))

74. Dipeptide transport via ABC system (gly-asn) (rxn05546_c0), EC 3.A.1.5.-
   H2O [cytosol_0] + ATP [cytosol_0] + gly-asn-L [extracellular_0] -> ADP [cytosol_0] + Phosphate [cytosol_0] + H+ [cytosol_0] + gly-asn-L [cytosol_0]
   Genes: ((kb|g.215702.CDS.2936 or kb|g.215702.CDS.4190 or kb|g.215702.CDS.2856)) or ((kb|g.215702.CDS.4276 or kb|g.215702.CDS.4623))

75. Potassium uptake (rxn05206_c0), EC 1.A.1.-.-
   K+ [extracellular_0] <-> K+ [cytosol_0]
   Genes: kb|g.215702.CDS.114 or kb|g.215702.CDS.2823

76. oligopeptide transporting ATPase (rxn05543_c0), EC 3.6.3.23, 3.A.1.5.-
   H2O [cytosol_0] + ATP [cytosol_0] + Ala-His [extracellular_0] -> ADP [cytosol_0] + Phosphate [cytosol_0] + H+ [cytosol_0] + Ala-His [cytosol_0]
   Genes: ((kb|g.215702.CDS.2856 or kb|g.215702.CDS.4190 or kb|g.215702.CDS.2936)) or ((kb|g.215702.CDS.4623 or kb|g.215702.CDS.4276))

77. CO2 transporter via diffusion (rxn05467_c0)
   CO2 [extracellular_0] <-> CO2 [cytosol_0]
   Genes: unknown gene

78. Trimetaphosphate transport in via proton symport (rxn05722_c0)
   H+ [extracellular_0] + Thiamine phosphate [extracellular_0] -> Thiamine phosphate [cytosol_0] + H+ [cytosol_0]
   Genes: unknown gene

79. Copper transport via ABC system (rxn10481_c0)
   H2O [cytosol_0] + ATP [cytosol_0] + Cu2+ [extracellular_0] -> ADP [cytosol_0] + Phosphate [cytosol_0] + Cu2+ [cytosol_0] + H+ [cytosol_0]
   Genes: kb|g.215702.CDS.4392 or kb|g.215702.CDS.2108 or kb|g.215702.CDS.3581 or kb|g.215702.CDS.2583 or kb|g.215702.CDS.4182

80. Copper transporting ATPase (rxn05528_c0), EC 3.6.3.-, 3.6.3.4, 3.A.3.-.-
   H2O [cytosol_0] + ATP [cytosol_0] + Cu2+ [cytosol_0] -> ADP [cytosol_0] + Phosphate [cytosol_0] + Cu2+ [extracellular_0] + H+ [cytosol_0]
   Genes: kb|g.215702.CDS.4392 or kb|g.215702.CDS.2108 or kb|g.215702.CDS.2583 or kb|g.215702.CDS.4182 or kb|g.215702.CDS.3581

81. Mg2 importing ATPase (rxn10571_c0), EC 3.6.3.2, 7.2.2.m
   H2O [cytosol_0] + ATP [cytosol_0] + Mg [extracellular_0] -> ADP [cytosol_0] + Phosphate [cytosol_0] + H+ [cytosol_0] + Mg [cytosol_0]
   Genes: unknown gene

82. magnesium transport in/out via permease (no H+) (rxn05616_c0), EC 1.A.35.-.-
   Mg [cytosol_0] <-> Mg [extracellular_0]
   Genes: kb|g.215702.CDS.3323 or kb|g.215702.CDS.3217

Genes: kb|g.215702.CDS.4731, kb|g.215702.CDS.2712, kb|g.215702.CDS.3581, kb|g.215702.CDS.4182, kb|g.215702.CDS.2108, kb|g.215702.CDS.4392, kb|g.215702.CDS.4190, kb|g.215702.CDS.2856, kb|g.215702.CDS.2936, kb|g.215702.CDS.4276, kb|g.215702.CDS.4623, kb|g.215702.CDS.2415, kb|g.215702.CDS.3670, kb|g.215702.CDS.3785, kb|g.215702.CDS.2583, kb|g.215702.CDS.3019, kb|g.215702.CDS.3878, kb|g.215702.CDS.3422, kb|g.215702.CDS.664, kb|g.215702.CDS.573, kb|g.215702.CDS.2946, kb|g.215702.CDS.1570, kb|g.215702.CDS.2493, kb|g.215702.CDS.4637, kb|g.215702.CDS.3389, kb|g.215702.CDS.1511, kb|g.215702.CDS.2615, kb|g.215702.CDS.2819, kb|g.215702.CDS.418, kb|g.215702.CDS.283, kb|g.215702.CDS.1137, kb|g.215702.CDS.1054, kb|g.215702.CDS.2757, kb|g.215702.CDS.3583, kb|g.215702.CDS.3857, kb|g.215702.CDS.3118, kb|g.215702.CDS.3619, kb|g.215702.CDS.2839, kb|g.215702.CDS.1514, kb|g.215702.CDS.1198, kb|g.215702.CDS.1079, kb|g.215702.CDS.1958, kb|g.215702.CDS.1175, kb|g.215702.CDS.4245, kb|g.215702.CDS.979, kb|g.215702.CDS.2935, kb|g.215702.CDS.3252, kb|g.215702.CDS.3211, kb|g.215702.CDS.2081, kb|g.215702.CDS.1845, kb|g.215702.CDS.4679, kb|g.215702.CDS.3185, kb|g.215702.CDS.2159, kb|g.215702.CDS.3051, kb|g.215702.CDS.3498, kb|g.215702.CDS.2905, kb|g.215702.CDS.2621, kb|g.215702.CDS.3410, kb|g.215702.CDS.363, kb|g.215702.CDS.618, kb|g.215702.CDS.4512, kb|g.215702.CDS.2787, kb|g.215702.CDS.43, kb|g.215702.CDS.4712, kb|g.215702.CDS.4119, kb|g.215702.CDS.2988, kb|g.215702.CDS.3660, kb|g.215702.CDS.998, kb|g.215702.CDS.1128, kb|g.215702.CDS.2835, kb|g.215702.CDS.1904, kb|g.215702.CDS.4653, kb|g.215702.CDS.1759, kb|g.215702.CDS.1464, kb|g.215702.CDS.1844, kb|g.215702.CDS.1770, kb|g.215702.CDS.3415, kb|g.215702.CDS.1791, kb|g.215702.CDS.53, kb|g.215702.CDS.2076, kb|g.215702.CDS.140, kb|g.215702.CDS.2782, kb|g.215702.CDS.854, kb|g.215702.CDS.2224, kb|g.215702.CDS.3217, kb|g.215702.CDS.3323, kb|g.215702.CDS.938, kb|g.215702.CDS.3648, kb|g.215702.CDS.4804, kb|g.215702.CDS.888, kb|g.215702.CDS.3392, kb|g.215702.CDS.4843, kb|g.215702.CDS.4723, kb|g.215702.CDS.444, kb|g.215702.CDS.1295, kb|g.215702.CDS.1413, kb|g.215702.CDS.2447, kb|g.215702.CDS.4796, kb|g.215702.CDS.114, kb|g.215702.CDS.2823